# De Novo Triacylglycerol Biosynthesis TG(16:0/22:1(13Z)/22:1(13Z)) (SMP0065436, PW066446)

Organism: Mus musculus
Category: Metabolic

## Summary
A triglyceride (TG, triacylglycerol, TAG, or triacylglyceride) is an ester derived from glycerol and three fatty acids. Triglycerides are the main constituents of body fat in humans and other animals, as well as vegetable fat. They are also present in the blood to enable the bidirectional transference of adipose fat and blood glucose from the liver, and are a major component of human skin oils (Wikipedia). De novo biosynthesis of triglycerides is also known as the phosphatidic acid pathway, and it is mainly associated with the liver and adipose tissue. All membrane-localized enzymes are coloured dark green in the image. First, dihydroxyacetone phosphate (or glycerone phosphate) from glycolysis is used by the cytosolic enzyme glycerol-3-phosphate dehydrogenase [NAD(+)] to synthesize sn-glycerol 3-phosphate. Second, the mitochondrial outer membrane enzyme glycerol-3-phosphate acyltransferase esterifies an acyl-group to the sn-1 position of sn-glycerol 3-phosphate to form 1-acyl-sn-glycerol 3-phosphate (lysophosphatidic acid or LPA). The next three steps are localized to the endoplasmic reticulum membrane. The enzyme 1-acyl-sn-glycerol-3-phosphate acyltransferase converts LPA into phosphatidic acid (1,2-diacyl-sn-glycerol 3-phosphate) by esterifying an acyl-group to the sn-2 position of the glycerol backbone. Next, magnesium-dependent phosphatidate phosphatase catalyzes the conversion of phosphatidic acid into diacylglycerol. Last, the enzyme diacylglycerol O-acyltransferase synthesizes triacylglycerol from diacylglycerol and a fatty acyl-CoA.

## Reactions and transport
1. NADH + Dihydroxyacetone phosphate + Hydrogen Ion => NAD + Glycerol 3-phosphate; catalysed by Glycerol-3-phosphate dehydrogenase [NAD(+)], cytoplasmic (Gpd1)
2. Palmityl-CoA + Glycerol 3-phosphate => Coenzyme A + LPA(16:0/0:0); catalysed by Glycerol-3-phosphate acyltransferase 1, mitochondrial (Gpam)
3. Transport: LPA(16:0/0:0) [Mitochondrial Outer Membrane] => LPA(16:0/0:0) [Endoplasmic Reticulum Membrane]
4. LPA(16:0/0:0) + Erucoyl-CoA => Coenzyme A + PA(16:0/22:1(13Z)); catalysed by 1-acyl-sn-glycerol-3-phosphate acyltransferase beta (Agpat2)
5. Water + PA(16:0/22:1(13Z)) => DG(16:0/22:1(13Z)/0:0) + Phosphate; catalysed by Phosphatidate phosphatase LPIN1 (Lpin1)
6. DG(16:0/22:1(13Z)/0:0) + Erucoyl-CoA => Coenzyme A + TG(16:0/22:1(13Z)/22:1(13Z)); catalysed by Diacylglycerol O-acyltransferase 1 (Dgat1)

## Linked pathways
Glycolysis via Dihydroxyacetone phosphate

## Proteins
Diacylglycerol O-acyltransferase 1 (Dgat1, Q9Z2A7); Glycerol-3-phosphate acyltransferase 1, mitochondrial (Gpam, Q61586); Phosphatidate phosphatase LPIN1 (Lpin1, Q91ZP3); 1-acyl-sn-glycerol-3-phosphate acyltransferase beta (Agpat2, Q8K3K7); Glycerol-3-phosphate dehydrogenase [NAD(+)], cytoplasmic (Gpd1, P13707)

## Metabolites
Coenzyme A; DG(16:0/22:1(13Z)/0:0); Dihydroxyacetone phosphate; Erucoyl-CoA; Glycerol 3-phosphate; Hydrogen Ion; LPA(16:0/0:0); NAD; NADH; PA(16:0/22:1(13Z)); Palmityl-CoA; Phosphate; TG(16:0/22:1(13Z)/22:1(13Z)); Water